Propanoate metabolism in Shewanella baltica
Subsystem of Shewanella_baltica_A7_bc53__testmultiplegenomes_RAST_fbamodel_SEED_model (TheMEMOLab/SalmonMicrobialGenomeAtlas_SMGA), a genome-scale metabolic model of Shewanella baltica. It holds 9 reactions and 12 genes.
The model file names no subsystems; reactions are grouped by the subsystem or pathway that their identifiers have in BiGG, VMH, KEGG or MetaCyc, so a group may be only a fragment of its pathway.

1. propanoyl CoA formate C propanoyltransferase, EC 2.3.1.-, 2.3.1.54
   CoA + 2-Oxobutyrate ⇌ Formate + Propionyl-CoA  (cytosol_0)
   Genes: Shewanella_baltica_A7_bc53__testmultiplegenomes.RAST.CDS.1864 or Shewanella_baltica_A7_bc53__testmultiplegenomes.RAST.CDS.1865

2. propanoyl CoA phosphate propanoyltransferase, EC 2.3.1.-, 2.3.1.222, 2.3.1.8
   Phosphate + Propionyl-CoA ⇌ CoA + Propionyl phosphate  (cytosol_0)
   Genes: Shewanella_baltica_A7_bc53__testmultiplegenomes.RAST.CDS.1860

3. propanoyl CoA oxaloacetate C propanoyltransferase thioester hydrolysing 1 carboxyethyl forming, EC 2.3.3.5, 4.1.3.31
   H2O + Oxaloacetate + Propionyl-CoA → CoA + H+ + 2-Methylcitrate  (cytosol_0)
   Genes: Shewanella_baltica_A7_bc53__testmultiplegenomes.RAST.CDS.4497

4. glycerone phosphate phosphate lyase methylglyoxal forming, EC 4.2.3.3
   Glycerone-phosphate → Phosphate + 2-Oxopropanal  (cytosol_0)
   Genes: Shewanella_baltica_A7_bc53__testmultiplegenomes.RAST.CDS.3308

5. aldose reductase (methylglyoxal), EC 1.1.1.-
   NADPH + H+ + 2-Oxopropanal ⇌ NADP + Acetol  (cytosol_0)
   Genes: Shewanella_baltica_A7_bc53__testmultiplegenomes.RAST.CDS.292

6. 2S 3R 3 hydroxybutane 1 2 3 tricarboxylate pyruvate lyase succinate forming, EC 4.1.3.30
   Methylisocitrate ⇌ Pyruvate + Succinate  (cytosol_0)
   Genes: Shewanella_baltica_A7_bc53__testmultiplegenomes.RAST.CDS.4495

7. Propionyladenylate CoA propionyltransferase, EC 6.2.1.1, 6.2.1.17
   CoA + Propionyladenylate → AMP + H+ + Propionyl-CoA  (cytosol_0)
   Genes: Shewanella_baltica_A7_bc53__testmultiplegenomes.RAST.CDS.2956

8. (2S,3R)-3-Hydroxybutane-1,2,3-tricarboxylate hydro-lyase, EC 4.2.1.99
   Methylisocitrate ⇌ H2O + cis-2-Methylaconitate  (cytosol_0)
   Genes: Shewanella_baltica_A7_bc53__testmultiplegenomes.RAST.CDS.4391

9. Propane-1,3-diol:NAD+ 1-oxidoreductase, EC 1.1.1.1, 1.1.1.202
   NADH + H+ + Propanal ⇌ NAD + Optal  (cytosol_0)
   Genes: Shewanella_baltica_A7_bc53__testmultiplegenomes.RAST.CDS.2254 or Shewanella_baltica_A7_bc53__testmultiplegenomes.RAST.CDS.1433 or Shewanella_baltica_A7_bc53__testmultiplegenomes.RAST.CDS.2774